BiGGr 562_13554: Nitrogen metabolism
Organism: Escherichia coli (genome 562.13554)
14 reactions and 12 genes.
The model file names no subsystems; reactions are grouped by the subsystem or pathway that their identifiers have in BiGG, VMH, KEGG or MetaCyc, so a group may be only a fragment of its pathway.

1. HCO3 equilibration reaction
   CO2 + H2O ⇌ hydron + hydrogencarbonate  (cytosol)
   Genes: POGFGMIM_00124 or POGFGMIM_00377
   Rhea 10748

2. Cyanate aminohydrolase, EC 4.2.1.104
   cyanate + 3 hydron + hydrogencarbonate → 2 CO2 + ammonium  (cytosol)
   Genes: POGFGMIM_00378

3. Ureidoglycolate hydrolase, EC 3.5.1.116, 3.5.3.19
   H2O + 2 hydron + (-)-ureidoglycolate → CO2 + glyoxylate + 2 ammonium  (cytosol)
   Genes: POGFGMIM_00550
   Rhea 19809

4. Carbamate kinase, EC 2.7.2.2
   ATP(4-) + CO2 + ammonium ⇌ ADP(3-) + carbamoyl phosphate(2-) + 2 hydron  (cytosol)
   Genes: POGFGMIM_00566

5. NADH:flavorubredoxin oxidoreductase, EC 1.7.1.14
   hydron + NADH(2-) + 2 nitric oxide → H2O + dinitrogen oxide + NAD(1-)  (cytosol)
   Genes: POGFGMIM_03451 and POGFGMIM_03450
   Rhea 29607

6. Allantoate amidinohydrolase
   allantoate + H2O + 2 hydron → CO2 + ammonium + (S)-2-ureidoglycine zwitterion  (cytosol)
   Genes: POGFGMIM_00561
   Rhea 27485

7. ureidoglycine aminohydrolase
   H2O + (S)-2-ureidoglycine zwitterion → ammonium + (-)-ureidoglycolate  (cytosol)
   Genes: POGFGMIM_00560
   Rhea 25241

8. allantoinase, EC 3.5.2.5
   1-(5-hydroxy-2-oxo-2,3-dihydroimidazol-4-yl)urea + H2O → allantoate + hydron  (cytosol)
   Genes: POGFGMIM_00556

9. nitric oxide dioxygenase, EC 1.14.12.17
   NADPH(4-) + 2 nitric oxide + 2 dioxygen → hydron + NADP(3-) + 2 nitrate  (cytosol)
   Genes: POGFGMIM_03292
   Rhea 19465

10. nitric oxide dioxygenase, EC 1.14.12.17
   NADH(2-) + 2 nitric oxide + 2 dioxygen → hydron + NAD(1-) + 2 nitrate  (cytosol)
   Genes: POGFGMIM_03292
   Rhea 19469

11. oxamate transcarbamoylase, EC 2.1.3.5
   oxalurate + phosphate → carbamoyl phosphate(2-) + oxamate  (cytosol)
   Rhea 22984

12. 4-(2-Aminoethyl)-1,2-benzenediol:oxygen oxidoreductase(deaminating)(flavin-containing), EC 1.4.3.21, 1.4.3.4, 1.4.9.2
   dopaminium(1+) + H2O + dioxygen → 3,4-dihydroxyphenylacetaldehyde + hydrogen peroxide + ammonium  (periplasm)
   Genes: GAP
   Rhea 27946

13. Tyramine:oxygen oxidoreductase(deaminating)(flavin-containing) (periplasm), EC 1.4.3.21, 1.4.3.22, 1.4.3.4
   H2O + dioxygen + tyraminium → (4-hydroxyphenyl)acetaldehyde + hydrogen peroxide + ammonium  (periplasm)
   Genes: GAP
   Rhea 30591

14. Phenethylamine oxidase, EC 1.4.3.21, 1.4.3.22, 1.4.3.4
   H2O + dioxygen + 2-phenylethanaminium → hydrogen peroxide + ammonium + phenylacetaldehyde  (periplasm)
   Genes: GAP
   Rhea 25265

Genes: POGFGMIM_00124, POGFGMIM_00377, POGFGMIM_00556, POGFGMIM_00378, POGFGMIM_00550, POGFGMIM_00566, POGFGMIM_03292, POGFGMIM_03451, POGFGMIM_03450, POGFGMIM_00561, POGFGMIM_00560, GAP